One subsystem of ModelinRefCondition_pre4 (SystemsBioinformatics/cbmpy), a genome-scale metabolic model of an organism or community that the file does not name: 5 reactions.
The model file names no subsystems; reactions are grouped by the subsystem or pathway that their identifiers have in BiGG, VMH, KEGG or MetaCyc, so a group may be only a fragment of its pathway.

reaction | equation | compartment | EC | gene rule | PMID
homoserine O-trans-acetylase | Acetyl-CoA + L-Homoserine → CoA + O Acetyl L homoserine | cytosol | 2.3.1.31 | - | -
adenosylhomocysteinase | H2O + S-Adenosyl-L-homocysteine → Adenosine + L-Homocysteine | cytosol | 3.3.1.1 | - | -
methionine synthase irreversible | L-Homocysteine + 5-Methyltetrahydrofolate → H+ + 5,6,7,8-Tetrahydrofolate + L-Methionine | cytosol | 2.1.1.13 | - | -
methionine adenosyltransferase | ATP + H2O + L-Methionine → Diphosphate + Phosphate + S-Adenosyl-L-methionine | cytosol | 2.5.1.6 | - | -
cystathionine b-lyase | H2O + L-Cystathionine → Pyruvate + L-Homocysteine + Ammonium | cytosol | 4.4.1.8 | - | -

Subsystem: Methionine Metabolism